A KEGG organism pathway
Organism: Actinocatenispora thailandica (Prokaryotes > Bacteria > Actinomycetota > Actinocatenispora) (part 2 of 7)
The steps and any description are KEGG's general ones. This genome's genes are matched to them by orthology.

Reaction sequence 17
3) Carbamoyl phosphate <=> L-Citrulline. Carbamoyl phosphate + L-Ornithine <=> Orthophosphate + L-Citrulline (R01398, EC 2.1.3.3). Catalysed by ornithine carbamoyltransferase: argF (Athai_30720).
4) L-Citrulline <=> N-(L-Arginino)succinate. ATP + L-Citrulline + L-Aspartate <=> AMP + Diphosphate + N-(L-Arginino)succinate (R01954, EC 6.3.4.5). Catalysed by argininosuccinate synthase: argG (Athai_40500).
5) N-(L-Arginino)succinate <=> L-Arginine. N-(L-Arginino)succinate <=> Fumarate + L-Arginine (R01086, EC 4.3.2.1). Catalysed by argininosuccinate lyase: argH_1 (Athai_13770), argH_2 (Athai_30700).
6) L-Arginine <=> CO2 + Ammonia. L-Arginine + 2 H2O <=> L-Ornithine + CO2 + 2 Ammonia (R13308, EC 3.5.3.27). Catalysed by arginine dihydrolase: Athai_65220.

Reaction sequence 18
1) L-Glutamate <=> N-Acetyl-L-glutamate. Acetyl-CoA + L-Glutamate <=> CoA + N-Acetyl-L-glutamate (R00259, EC 2.3.1.1). Catalysed by amino-acid N-acetyltransferase: Athai_23380; glutamate N-acetyltransferase / amino-acid N-acetyltransferase: argJ (Athai_30760); N-acetylglutamate synthase: Athai_51530.
2) N-Acetyl-L-glutamate <=> N-Acetyl-L-glutamate 5-phosphate. ATP + N-Acetyl-L-glutamate <=> ADP + N-Acetyl-L-glutamate 5-phosphate (R02649, EC 2.7.2.8). Catalysed by acetylglutamate kinase: argB (Athai_30750).
3) N-Acetyl-L-glutamate 5-phosphate <=> N-Acetyl-L-glutamate 5-semialdehyde. N-Acetyl-L-glutamate 5-semialdehyde + Orthophosphate + NADP+ <=> N-Acetyl-L-glutamate 5-phosphate + NADPH + H+ (R03443, EC 1.2.1.38). Catalysed by N-acetyl-gamma-glutamyl-phosphate reductase: argC (Athai_30770).
4) N-Acetyl-L-glutamate 5-semialdehyde <=> N-Acetylornithine. N-Acetylornithine + 2-Oxoglutarate <=> N-Acetyl-L-glutamate 5-semialdehyde + L-Glutamate (R02283, EC 2.6.1.11). Catalysed by acetylornithine/N-succinyldiaminopimelate aminotransferase: Athai_30730, Athai_30740.
5) N-Acetylornithine <=> L-Ornithine. N-Acetylornithine + L-Glutamate <=> L-Ornithine + N-Acetyl-L-glutamate (R02282, EC 2.3.1.35). Catalysed by glutamate N-acetyltransferase / amino-acid N-acetyltransferase: argJ.

Reaction sequence 19
1) IMP <=> Xanthosine 5'-phosphate. IMP + NAD+ + H2O <=> Xanthosine 5'-phosphate + NADH + H+ (R01130, EC 1.1.1.205). Catalysed by IMP dehydrogenase: guaB_1 (Athai_52970), guaB_2 (Athai_52980).
2) Xanthosine 5'-phosphate <=> GMP. ATP + Xanthosine 5'-phosphate + Ammonia <=> AMP + Diphosphate + GMP (R01230, EC 6.3.5.2). Catalysed by GMP synthase (glutamine-hydrolysing): guaA_2 (Athai_52710). Alternatively: ATP + Xanthosine 5'-phosphate + L-Glutamine + H2O <=> AMP + Diphosphate + GMP + L-Glutamate (R01231, EC 6.3.5.2). Catalysed by GMP synthase (glutamine-hydrolysing): guaA_2.
3) GMP <=> GDP. ATP + GMP <=> ADP + GDP (R00332, EC 2.7.4.8). Catalysed by guanylate kinase: gmk (Athai_28100).
4) GDP <=> GTP. ATP + GDP <=> ADP + GTP (R00330, EC 2.7.4.6). Catalysed by nucleoside-diphosphate kinase: ndk.

Reaction sequence 20
1) UMP <=> UDP. ATP + UMP <=> ADP + UDP (R00158, EC 2.7.4.22). Catalysed by uridylate kinase: pyrH (Athai_23170).
2) UDP <=> UTP. ATP + UDP <=> ADP + UTP (R00156, EC 2.7.4.6). Catalysed by nucleoside-diphosphate kinase: ndk.
3) UTP <=> CTP. ATP + UTP + Ammonia <=> ADP + Orthophosphate + CTP (R00571, EC 6.3.4.2). Catalysed by CTP synthase: pyrG (Athai_30510). Alternatively: ATP + UTP + L-Glutamine + H2O <=> ADP + Orthophosphate + CTP + L-Glutamate (R00573, EC 6.3.4.2). Catalysed by CTP synthase: pyrG.
4) CTP <=> CDP. ATP + CDP <=> ADP + CTP (R00570, EC 2.7.4.6). Catalysed by nucleoside-diphosphate kinase: ndk.

Reaction sequence 21
1) L-Aspartate <=> 4-Phospho-L-aspartate. Reaction R00480 (lysC), as in step 1 of reaction sequence 6.
2) 4-Phospho-L-aspartate <=> L-Aspartate 4-semialdehyde. Reaction R02291 (asd_1, asd_2), as in step 2 of reaction sequence 6.
3) L-Aspartate 4-semialdehyde <=> L-2,4-Diaminobutanoate. L-Glutamate + L-Aspartate 4-semialdehyde <=> 2-Oxoglutarate + L-2,4-Diaminobutanoate (R06977, EC 2.6.1.76). Catalysed by diaminobutyrate-2-oxoglutarate transaminase: ectB (Athai_19320).
4) L-2,4-Diaminobutanoate <=> N(gamma)-Acetyldiaminobutyrate. L-2,4-Diaminobutanoate + Acetyl-CoA <=> N(gamma)-Acetyldiaminobutyrate + CoA (R06978, EC 2.3.1.178). Catalysed by L-2,4-diaminobutyric acid acetyltransferase: ectA (Athai_19310).
5) N(gamma)-Acetyldiaminobutyrate <=> Ectoine. N(gamma)-Acetyldiaminobutyrate <=> H2O + Ectoine (R06979, EC 4.2.1.108). Catalysed by L-ectoine synthase: ectC (Athai_19330).

Reaction sequence 22
1) L-Aspartate <=> Iminoaspartate. L-Aspartate + Oxygen <=> Iminoaspartate + Hydrogen peroxide (R00481, EC 1.4.3.16). Catalysed by L-aspartate oxidase: nadB (Athai_56240).
2) Iminoaspartate <=> Quinolinate. Quinolinate + 2 H2O + Orthophosphate <=> Iminoaspartate + Glycerone phosphate (R04292, EC 2.5.1.72). Catalysed by quinolinate synthase: nadA (Athai_23510).
3) Quinolinate <=> Nicotinate D-ribonucleotide. Nicotinate D-ribonucleotide + Diphosphate + CO2 <=> Quinolinate + 5-Phospho-alpha-D-ribose 1-diphosphate (R03348, EC 2.4.2.19). Catalysed by nicotinate-nucleotide pyrophosphorylase (carboxylating): Athai_56230.
4) Nicotinate D-ribonucleotide <=> Deamino-NAD+. ATP + Nicotinate D-ribonucleotide <=> Diphosphate + Deamino-NAD+ (R03005, EC 2.7.7.18). Catalysed by nicotinate-nucleotide adenylyltransferase: nadD (Athai_12750).
5) Deamino-NAD+ <=> NAD+. ATP + Deamino-NAD+ + L-Glutamine + H2O <=> AMP + Diphosphate + NAD+ + L-Glutamate (R00257, EC 6.3.5.1). Catalysed by NAD+ synthase (glutamine-hydrolysing): Athai_36650.

Reaction sequence 23
1) L-Valine <=> 3-Methyl-2-oxobutanoic acid. Reaction R01214 (ilvE), as in step 5 of reaction sequence 3.
2) 3-Methyl-2-oxobutanoic acid <=> 2-Dehydropantoate. 5,10-Methylenetetrahydrofolate + 3-Methyl-2-oxobutanoic acid + H2O <=> Tetrahydrofolate + 2-Dehydropantoate (R01226, EC 2.1.2.11). Catalysed by 3-methyl-2-oxobutanoate hydroxymethyltransferase: panB (Athai_36660).
3) 2-Dehydropantoate <=> (R)-Pantoate. (R)-Pantoate + NADP+ <=> 2-Dehydropantoate + NADPH + H+ (R02472, EC 1.1.1.169). Catalysed by 2-dehydropantoate 2-reductase: Athai_02110, Athai_29610, Athai_64630.
4) New starting compound: L-Aspartate <=> beta-Alanine. L-Aspartate <=> beta-Alanine + CO2 (R00489, EC 4.1.1.11, 4.1.1.15). Catalysed by aspartate 1-decarboxylase: Athai_13620, panD_1 (Athai_48770), panD_2 (Athai_56250); glutamate decarboxylase: gadA (Athai_05310).
5) (R)-Pantoate + beta-Alanine <=> Pantothenate. ATP + (R)-Pantoate + beta-Alanine <=> AMP + Diphosphate + Pantothenate (R02473, EC 6.3.2.1). Catalysed by pantoate--beta-alanine ligase: panC (Athai_56260).

Reaction sequence 24
1) Pantothenate <=> D-4'-Phosphopantothenate. ATP + Pantothenate <=> ADP + D-4'-Phosphopantothenate (R03018, EC 2.7.1.33). Catalysed by type I pantothenate kinase: coaA (Athai_67960); type III pantothenate kinase: coaX (Athai_56220).
2) D-4'-Phosphopantothenate <=> (R)-4'-Phosphopantothenoyl-L-cysteine. CTP + D-4'-Phosphopantothenate + L-Cysteine <=> CMP + Diphosphate + (R)-4'-Phosphopantothenoyl-L-cysteine (R04231, EC 6.3.2.5). Catalysed by phosphopantothenoylcysteine decarboxylase / phosphopantothenate---cysteine ligase: Athai_28120.
3) (R)-4'-Phosphopantothenoyl-L-cysteine <=> Pantetheine 4'-phosphate. (R)-4'-Phosphopantothenoyl-L-cysteine <=> Pantetheine 4'-phosphate + CO2 (R03269, EC 4.1.1.36). Catalysed by phosphopantothenoylcysteine decarboxylase / phosphopantothenate---cysteine ligase: Athai_28120.
4) Pantetheine 4'-phosphate <=> Dephospho-CoA. ATP + Pantetheine 4'-phosphate <=> Diphosphate + Dephospho-CoA (R03035, EC 2.7.7.3). Catalysed by pantetheine-phosphate adenylyltransferase: coaD (Athai_22470).
5) Dephospho-CoA <=> CoA. ATP + Dephospho-CoA <=> ADP + CoA (R00130, EC 2.7.1.24). Catalysed by dephospho-CoA kinase: Athai_25460.

Reaction sequence 25
1) L-Glutamate <=> 4-Aminobutanoate. L-Glutamate <=> 4-Aminobutanoate + CO2 (R00261, EC 4.1.1.15). Catalysed by glutamate decarboxylase: gadA.
2) 4-Aminobutanoate <=> Succinate semialdehyde. 4-Aminobutanoate + 2-Oxoglutarate <=> Succinate semialdehyde + L-Glutamate (R01648, EC 2.6.1.19). Catalysed by 4-aminobutyrate aminotransferase: gabT (Athai_26420).
3) Succinate semialdehyde <=> Succinate. Succinate semialdehyde + NAD+ + H2O <=> Succinate + NADH + H+ (R00713, EC 1.2.1.16). Catalysed by succinate-semialdehyde dehydrogenase / glutarate-semialdehyde dehydrogenase: Athai_21690, gabD (Athai_26410), Athai_35270. Alternatively: Succinate semialdehyde + NADP+ + H2O <=> Succinate + NADPH + H+ (R00714, EC 1.2.1.16, 1.2.1.79). Catalysed by succinate-semialdehyde dehydrogenase / glutarate-semialdehyde dehydrogenase: Athai_21690, gabD, Athai_35270.

Reaction sequence 26
1) L-Methionine <=> S-Adenosyl-L-methionine. Orthophosphate + Diphosphate + S-Adenosyl-L-methionine <=> ATP + L-Methionine + H2O (R00177, EC 2.5.1.6). Catalysed by S-adenosylmethionine synthetase: metK (Athai_28130), Athai_38680.
2) S-Adenosyl-L-methionine <=> S-Adenosyl-L-homocysteine. S-Adenosyl-L-methionine + DNA cytosine <=> S-Adenosyl-L-homocysteine + 5-Methylcytosine in DNA (R04858, EC 2.1.1.37). Catalysed by DNA (cytosine-5)-methyltransferase 1: Athai_46590, Athai_50890.
3) S-Adenosyl-L-homocysteine <=> L-Homocysteine. S-Adenosyl-L-homocysteine + H2O <=> Adenosine + L-Homocysteine (R00192, EC 3.13.2.1). Catalysed by adenosylhomocysteinase: ahcY_1 (Athai_38220), ahcY_2 (Athai_38290).
4) L-Serine + L-Homocysteine <=> L-Cystathionine. L-Serine + L-Homocysteine <=> L-Cystathionine + H2O (R01290, EC 4.2.1.22). Catalysed by cystathionine beta-synthase: Athai_05410.

Reaction sequence 27
1) IMP <=> N6-(1,2-Dicarboxyethyl)-AMP. GTP + IMP + L-Aspartate <=> GDP + Orthophosphate + N6-(1,2-Dicarboxyethyl)-AMP (R01135, EC 6.3.4.4). Catalysed by adenylosuccinate synthase: purA (Athai_65960).
2) N6-(1,2-Dicarboxyethyl)-AMP <=> AMP. N6-(1,2-Dicarboxyethyl)-AMP <=> Fumarate + AMP (R01083, EC 4.3.2.2). Catalysed by adenylosuccinate lyase: Athai_66010.
3) AMP <=> ADP. ATP + AMP <=> 2 ADP (R00127, EC 2.7.4.3). Catalysed by adenylate kinase: Athai_53640.
4) ADP <=> ATP. ATP + NDP <=> ADP + Nucleoside triphosphate (R00331, EC 2.7.4.6). Catalysed by nucleoside-diphosphate kinase: ndk.

Reaction sequence 28
1) Glycine + Lipoylprotein <=> [Protein]-S8-aminomethyldihydrolipoyllysine + CO2 (R03425, EC 1.4.4.2). Catalysed by glycine cleavage system P protein (glycine dehydrogenase): Athai_28380.
2) [Protein]-S8-aminomethyldihydrolipoyllysine + Tetrahydrofolate <=> Dihydrolipoylprotein + 5,10-Methylenetetrahydrofolate + Ammonia (R04125, EC 2.1.2.10). Catalysed by glycine cleavage system T protein (aminomethyltransferase): gcvT (Athai_37430).
3) Dihydrolipoylprotein <=> Lipoylprotein. Dihydrolipoylprotein + NAD+ <=> Lipoylprotein + NADH + H+ (R03815, EC 1.8.1.4). Catalysed by dihydrolipoyl dehydrogenase: pdhD_2, pdhD_3.
4) From the substrate of step 2: Glycine + Tetrahydrofolate <=> Ammonia + 5,10-Methylenetetrahydrofolate. Glycine + Tetrahydrofolate + NAD+ <=> 5,10-Methylenetetrahydrofolate + Ammonia + CO2 + NADH + H+ (R01221, EC 1.4.1.27). Catalysed by glycine cleavage system P protein (glycine dehydrogenase): Athai_28380; dihydrolipoyl dehydrogenase: pdhD_2, pdhD_3; glycine cleavage system T protein (aminomethyltransferase): gcvT; glycine cleavage system H protein: gcvH (Athai_28330).

Reaction sequence 29
1) D-Galactose <=> alpha-D-Galactose (R10619, EC 5.1.3.3). Catalysed by aldose 1-epimerase: galM (Athai_03650).
2) alpha-D-Galactose <=> alpha-D-Galactose 1-phosphate. ATP + alpha-D-Galactose <=> ADP + alpha-D-Galactose 1-phosphate (R01092, EC 2.7.1.6). Catalysed by galactokinase: galK (Athai_52040).
3) alpha-D-Galactose 1-phosphate + UDP-glucose <=> UDP-alpha-D-galactose + D-Glucose 1-phosphate. UDP-glucose + alpha-D-Galactose 1-phosphate <=> D-Glucose 1-phosphate + UDP-alpha-D-galactose (R00955, EC 2.7.7.12). Catalysed by UDPglucose--hexose-1-phosphate uridylyltransferase: galT (Athai_52020).
4) UDP-alpha-D-galactose <=> UDP-glucose. UDP-glucose <=> UDP-alpha-D-galactose (R00291, EC 5.1.3.2). Catalysed by UDP-glucose 4-epimerase: Athai_01770, Athai_17790, wcaG (Athai_20160), Athai_52030.

Reaction sequence 30
1) 3-Methyl-2-oxobutanoic acid + Acetyl-CoA <=> alpha-Isopropylmalate. alpha-Isopropylmalate + CoA <=> Acetyl-CoA + 3-Methyl-2-oxobutanoic acid + H2O (R01213, EC 2.3.3.13). Catalysed by 2-isopropylmalate synthase: leuA_1 (Athai_22130), leuA_2 (Athai_66870).
2) alpha-Isopropylmalate => (2R,3S)-3-Isopropylmalate. alpha-Isopropylmalate <=> 2-Isopropylmaleate + H2O (R03968, EC 4.2.1.33). Catalysed by 3-isopropylmalate/(R)-2-methylmalate dehydratase large subunit: leuC (Athai_22260); 3-isopropylmalate/(R)-2-methylmalate dehydratase small subunit: leuD (Athai_22270). Then: (2R,3S)-3-Isopropylmalate <=> 2-Isopropylmaleate + H2O (R04001, EC 4.2.1.33). Catalysed by 3-isopropylmalate/(R)-2-methylmalate dehydratase large subunit: leuC; 3-isopropylmalate/(R)-2-methylmalate dehydratase small subunit: leuD.
3) (2R,3S)-3-Isopropylmalate <=> 4-Methyl-2-oxopentanoate. (2R,3S)-3-Isopropylmalate + NAD+ <=> (2S)-2-Isopropyl-3-oxosuccinate + NADH + H+ (R04426, EC 1.1.1.85). Catalysed by 3-isopropylmalate dehydrogenase: leuB (Athai_22060). Then: 4-Methyl-2-oxopentanoate + CO2 <=> (2S)-2-Isopropyl-3-oxosuccinate (R01652). Non-enzymatic.

Reaction sequence 31 (genes listed for only part of it)
1) D-Glucose 1-phosphate <=> UDP-glucose. UTP + D-Glucose 1-phosphate <=> Diphosphate + UDP-glucose (R00289, EC 2.7.7.9). Catalysed by UTP--glucose-1-phosphate uridylyltransferase: Athai_04260, Athai_26780.
2) UDP-glucose <=> Amylose. UDP-glucose + Amylose <=> UDP + Amylose (R00292, EC 2.4.1.11). Catalysed by glycogen synthase: Athai_21510.
3) From the substrate of step 1: D-Glucose 1-phosphate <=> ADP-glucose. ATP + D-Glucose 1-phosphate <=> Diphosphate + ADP-glucose (R00948, EC 2.7.7.27). Catalysed by glucose-1-phosphate adenylyltransferase: glgC (Athai_43620).
4) ADP-glucose <=> Amylose. Reaction R02421. No gene is listed for this step.
5) Amylose <=> Starch (R02110, EC 2.4.1.18). Catalysed by 1,4-alpha-glucan branching enzyme: glgB (Athai_21120).

Reaction sequence 32
1) Octanoyl-[acp] <=> [Lipoyl-carrier protein E2]-N6-octanoyl-L-lysine. Octanoyl-[acp] + Lipoyl-carrier protein E2 <=> [Lipoyl-carrier protein E2]-N6-octanoyl-L-lysine + Acyl-carrier protein (R12427, EC 2.3.1.181). Catalysed by lipoyl(octanoyl) transferase: lipB (Athai_37620).
2) [Lipoyl-carrier protein E2]-N6-octanoyl-L-lysine <=> Enzyme N6-(dihydrolipoyl)lysine. [Lipoyl-carrier protein E2]-N6-octanoyl-L-lysine + [Fe-S] cluster scaffold protein carrying a [4Fe-4S]2+ cluster + 2 S-Adenosyl-L-methionine + 2 Reduced [2Fe-2S] ferredoxin + 8 H+ <=> Enzyme N6-(dihydrolipoyl)lysine + [Fe-S] cluster scaffold protein + 2 Hydrogen sulfide + 4 Fe2+ + 2 L-Methionine + 2 5'-Deoxyadenosine + 2 Oxidized [2Fe-2S] ferredoxin (R12423, EC 2.8.1.8). Catalysed by lipoyl synthase: lipA (Athai_37650).
3) From the substrate of step 1: Octanoyl-[acp] <=> [Glycine cleavage system H]-N6-octanoyl-L-lysine. Octanoyl-[acp] + Glycine cleavage system H <=> [Glycine cleavage system H]-N6-octanoyl-L-lysine + Acyl-carrier protein (R12428, EC 2.3.1.181). Catalysed by lipoyl(octanoyl) transferase: lipB.
4) [Glycine cleavage system H]-N6-octanoyl-L-lysine <=> Dihydrolipoylprotein. [Glycine cleavage system H]-N6-octanoyl-L-lysine + [Fe-S] cluster scaffold protein carrying a [4Fe-4S]2+ cluster + 2 S-Adenosyl-L-methionine + 2 Reduced [2Fe-2S] ferredoxin + 8 H+ <=> Dihydrolipoylprotein + [Fe-S] cluster scaffold protein + 2 Hydrogen sulfide + 4 Fe2+ + 2 L-Methionine + 2 5'-Deoxyadenosine + 2 Oxidized [2Fe-2S] ferredoxin (R12424, EC 2.8.1.8). Catalysed by lipoyl synthase: lipA.

Reaction sequence 33
1) 5-(2-Hydroxyethyl)-4-methylthiazole <=> 4-Methyl-5-(2-phosphooxyethyl)thiazole. ATP + 5-(2-Hydroxyethyl)-4-methylthiazole <=> ADP + 4-Methyl-5-(2-phosphooxyethyl)thiazole (R04448, EC 2.7.1.50). Catalysed by hydroxyethylthiazole kinase: thiM (Athai_31730).
2) New starting compound: 4-Amino-5-hydroxymethyl-2-methylpyrimidine <=> 4-Amino-2-methyl-5-(phosphooxymethyl)pyrimidine. ATP + 4-Amino-5-hydroxymethyl-2-methylpyrimidine <=> ADP + 4-Amino-2-methyl-5-(phosphooxymethyl)pyrimidine (R03471, EC 2.7.1.49). Catalysed by hydroxymethylpyrimidine/phosphomethylpyrimidine kinase: Athai_31750.
3) 4-Amino-2-methyl-5-(phosphooxymethyl)pyrimidine <=> 4-Amino-5-hydroxymethyl-2-methylpyrimidine diphosphate. ATP + 4-Amino-2-methyl-5-(phosphooxymethyl)pyrimidine <=> ADP + 4-Amino-5-hydroxymethyl-2-methylpyrimidine diphosphate (R04509, EC 2.7.4.7). Catalysed by hydroxymethylpyrimidine/phosphomethylpyrimidine kinase: Athai_31750.
4) 4-Amino-5-hydroxymethyl-2-methylpyrimidine diphosphate + 4-Methyl-5-(2-phosphooxyethyl)thiazole <=> Thiamin monophosphate. 4-Amino-5-hydroxymethyl-2-methylpyrimidine diphosphate + 4-Methyl-5-(2-phosphooxyethyl)thiazole <=> Diphosphate + Thiamin monophosphate (R03223, EC 2.5.1.3). Catalysed by thiamine-phosphate pyrophosphorylase: thiE (Athai_31740).

Reaction sequence 34
1) Dimethylallyl diphosphate + Isopentenyl diphosphate <=> Geranyl diphosphate. Dimethylallyl diphosphate + Isopentenyl diphosphate <=> Diphosphate + Geranyl diphosphate (R01658, EC 2.5.1.1). Catalysed by geranylgeranyl diphosphate synthase, type I: Athai_03990, Athai_24240, Athai_51150, Athai_67620.
2) Geranyl diphosphate + Isopentenyl diphosphate <=> trans,trans-Farnesyl diphosphate. Geranyl diphosphate + Isopentenyl diphosphate <=> Diphosphate + trans,trans-Farnesyl diphosphate (R02003, EC 2.5.1.10). Catalysed by geranylgeranyl diphosphate synthase, type I: Athai_03990, Athai_24240, Athai_51150, Athai_67620.
3) trans,trans-Farnesyl diphosphate + Isopentenyl diphosphate <=> Geranylgeranyl diphosphate. trans,trans-Farnesyl diphosphate + Isopentenyl diphosphate <=> Diphosphate + Geranylgeranyl diphosphate (R02061, EC 2.5.1.29). Catalysed by geranylgeranyl diphosphate synthase, type I: Athai_03990, Athai_24240, Athai_51150, Athai_67620.

Reaction sequence 35
1) L-Glutamate <=> L-Glutamyl 5-phosphate. ATP + L-Glutamate <=> ADP + L-Glutamyl 5-phosphate (R00239, EC 2.7.2.11). Catalysed by glutamate 5-kinase: proB (Athai_42970).
2) L-Glutamyl 5-phosphate <=> L-Glutamate 5-semialdehyde. L-Glutamate 5-semialdehyde + Orthophosphate + NADP+ <=> L-Glutamyl 5-phosphate + NADPH + H+ (R03313, EC 1.2.1.41). Catalysed by glutamate-5-semialdehyde dehydrogenase: proA (Athai_42920).
3) L-Glutamate 5-semialdehyde <=> (S)-1-Pyrroline-5-carboxylate. L-Glutamate 5-semialdehyde <=> (S)-1-Pyrroline-5-carboxylate + H2O (R03314). Non-enzymatic.
4) (S)-1-Pyrroline-5-carboxylate <=> L-Proline. L-Proline + NADP+ <=> (S)-1-Pyrroline-5-carboxylate + NADPH + H+ (R01251, EC 1.5.1.2). Catalysed by pyrroline-5-carboxylate reductase: proC (Athai_41490).

Reaction sequence 36
1) Pyruvate + Thiamin diphosphate => 2-(alpha-Hydroxyethyl)thiamine diphosphate. Pyruvate + Thiamin diphosphate <=> 2-(alpha-Hydroxyethyl)thiamine diphosphate + CO2 (R00014, EC 1.2.4.1, 2.2.1.6). Catalysed by pyruvate dehydrogenase E1 component subunit alpha: pdhA_1 (Athai_09110), pdhA_2 (Athai_10310); pyruvate dehydrogenase E1 component subunit beta: acoB (Athai_09120), Athai_10320; pyruvate dehydrogenase E1 component: aceE (Athai_20190); acetolactate synthase I/II/III large subunit: Athai_06410, ilvB; acetolactate synthase I/III small subunit: ilvH.
2) 2-(alpha-Hydroxyethyl)thiamine diphosphate + Enzyme N6-(lipoyl)lysine <=> [Dihydrolipoyllysine-residue acetyltransferase] S-acetyldihydrolipoyllysine + Thiamin diphosphate (R03270, EC 1.2.4.1). Catalysed by pyruvate dehydrogenase E1 component subunit alpha: pdhA_1, pdhA_2; pyruvate dehydrogenase E1 component subunit beta: acoB, Athai_10320; pyruvate dehydrogenase E1 component: aceE.
3) [Dihydrolipoyllysine-residue acetyltransferase] S-acetyldihydrolipoyllysine => Acetyl-CoA + Enzyme N6-(dihydrolipoyl)lysine. Acetyl-CoA + Enzyme N6-(dihydrolipoyl)lysine <=> CoA + [Dihydrolipoyllysine-residue acetyltransferase] S-acetyldihydrolipoyllysine (R02569, EC 2.3.1.12). Catalysed by pyruvate dehydrogenase E2 component (dihydrolipoyllysine-residue acetyltransferase): Athai_09130, Athai_10330, Athai_37470.
  Alternative to steps 1-3: Pyruvate <=> Acetyl-CoA. Pyruvate + CoA + NAD+ <=> Acetyl-CoA + CO2 + NADH + H+ (R00209, EC 1.2.1.104). Catalysed by pyruvate dehydrogenase E1 component subunit alpha: pdhA_1, pdhA_2; pyruvate dehydrogenase E1 component subunit beta: acoB, Athai_10320; pyruvate dehydrogenase E1 component: aceE; dihydrolipoyl dehydrogenase: pdhD_2, pdhD_3; pyruvate dehydrogenase E2 component (dihydrolipoyllysine-residue acetyltransferase): Athai_09130, Athai_10330, Athai_37470. Alternatively: 2 Reduced ferredoxin + Acetyl-CoA + CO2 + 2 H+ <=> 2 Oxidized ferredoxin + Pyruvate + CoA (R01196, EC 1.2.7.11). Catalysed by 2-oxoglutarate/2-oxoacid ferredoxin oxidoreductase subunit alpha: Athai_54740; 2-oxoglutarate/2-oxoacid ferredoxin oxidoreductase subunit beta: Athai_54750.
4) Enzyme N6-(dihydrolipoyl)lysine <=> Enzyme N6-(lipoyl)lysine. Reaction R07618 (pdhD_2, pdhD_3), as in step 6 of reaction sequence 1.

Reaction sequence 37
1) Phosphatidylethanolamine <=> Phosphatidyl-N-methylethanolamine. S-Adenosyl-L-methionine + Phosphatidylethanolamine <=> S-Adenosyl-L-homocysteine + Phosphatidyl-N-methylethanolamine (R02056, EC 2.1.1.17). Catalysed by phosphatidylethanolamine/phosphatidyl-N-methylethanolamine N-methyltransferase: Athai_61030.
2) Phosphatidyl-N-methylethanolamine <=> Phosphatidyl-N-dimethylethanolamine. S-Adenosyl-L-methionine + Phosphatidyl-N-methylethanolamine <=> S-Adenosyl-L-homocysteine + Phosphatidyl-N-dimethylethanolamine (R03424, EC 2.1.1.71). Catalysed by phosphatidylethanolamine/phosphatidyl-N-methylethanolamine N-methyltransferase: Athai_61030.
3) Phosphatidyl-N-dimethylethanolamine <=> Phosphatidylcholine. S-Adenosyl-L-methionine + Phosphatidyl-N-dimethylethanolamine <=> S-Adenosyl-L-homocysteine + Phosphatidylcholine (R01320, EC 2.1.1.71). Catalysed by phosphatidylethanolamine/phosphatidyl-N-methylethanolamine N-methyltransferase: Athai_61030.

Reaction sequence 38
1) Phosphatidate <=> CDP-diacylglycerol. CTP + Phosphatidate <=> Diphosphate + CDP-diacylglycerol (R01799, EC 2.7.7.41). Catalysed by phosphatidate cytidylyltransferase: cdsA (Athai_23190).
2) CDP-diacylglycerol <=> Phosphatidylserine. CDP-diacylglycerol + L-Serine <=> CMP + Phosphatidylserine (R01800, EC 2.7.8.8). Catalysed by CDP-diacylglycerol---serine O-phosphatidyltransferase: Athai_52680.
3) Phosphatidylserine <=> Phosphatidylethanolamine. Phosphatidylserine <=> Phosphatidylethanolamine + CO2 (R02055, EC 4.1.1.65). Catalysed by phosphatidylserine decarboxylase: Athai_52630.

Reaction sequence 39
1) D-Fructose 6-phosphate <=> D-Mannose 6-phosphate. D-Mannose 6-phosphate <=> D-Fructose 6-phosphate (R00772, EC 5.3.1.8). Catalysed by mannose-6-phosphate isomerase: Athai_49410; glucose/mannose-6-phosphate isomerase: Athai_49430.
2) D-Mannose 6-phosphate <=> D-Mannose 1-phosphate (R01818, EC 5.4.2.8). Catalysed by phosphomannomutase: Athai_06530, manB (Athai_49450).
3) D-Mannose 1-phosphate <=> GDP-mannose. GTP + D-Mannose 1-phosphate <=> Diphosphate + GDP-mannose (R00885, EC 2.7.7.13). Catalysed by mannose-1-phosphate guanylyltransferase: Athai_49570.

Reaction sequence 40
1) L-Proline <=> (S)-1-Pyrroline-5-carboxylate. L-Proline + Quinone <=> (S)-1-Pyrroline-5-carboxylate + Hydroquinone (R01253, EC 1.5.5.2). Catalysed by proline dehydrogenase: putA_1 (Athai_01740).
2) (S)-1-Pyrroline-5-carboxylate <=> L-Glutamate 5-semialdehyde. L-Glutamate 5-semialdehyde <=> (S)-1-Pyrroline-5-carboxylate + H2O (R03314). Non-enzymatic.
3) L-Glutamate 5-semialdehyde <=> L-Glutamate. L-Glutamate 5-semialdehyde + NADP+ + H2O <=> L-Glutamate + NADPH + H+ (R13148, EC 1.2.1.88). Catalysed by 1-pyrroline-5-carboxylate dehydrogenase: putA_2 (Athai_08500).

Reaction sequence 41 (genes listed for only part of it)
1) Palmitoyl-CoA <=> trans-Hexadec-2-enoyl-CoA. Palmitoyl-CoA + FAD <=> trans-Hexadec-2-enoyl-CoA + FADH2 (R01279, EC 1.3.8.7). Catalysed by acyl-CoA dehydrogenase: acd (Athai_33950).
2) trans-Hexadec-2-enoyl-CoA <=> (S)-3-Hydroxyhexadecanoyl-CoA. (S)-3-Hydroxyhexadecanoyl-CoA <=> trans-Hexadec-2-enoyl-CoA + H2O (R04738, EC 4.2.1.17). Catalysed by enoyl-CoA hydratase: Athai_21420.
3) (S)-3-Hydroxyhexadecanoyl-CoA <=> 3-Oxopalmitoyl-CoA. Reaction R04737. No gene is listed for this step.
4) 3-Oxopalmitoyl-CoA <=> Tetradecanoyl-CoA + Acetyl-CoA. Tetradecanoyl-CoA + Acetyl-CoA <=> CoA + 3-Oxopalmitoyl-CoA (R03991, EC 2.3.1.16). Catalysed by acetyl-CoA acyltransferase: Athai_10010, fadA_1 (Athai_34510), fadA_3 (Athai_63130).
5) Tetradecanoyl-CoA <=> trans-Tetradec-2-enoyl-CoA. Tetradecanoyl-CoA + FAD <=> trans-Tetradec-2-enoyl-CoA + FADH2 (R03990, EC 1.3.8.7). Catalysed by acyl-CoA dehydrogenase: acd.
6) trans-Tetradec-2-enoyl-CoA <=> (S)-3-Hydroxytetradecanoyl-CoA. (S)-3-Hydroxytetradecanoyl-CoA <=> trans-Tetradec-2-enoyl-CoA + H2O (R04740, EC 4.2.1.17). Catalysed by enoyl-CoA hydratase: Athai_21420.
7) (S)-3-Hydroxytetradecanoyl-CoA <=> 3-Oxotetradecanoyl-CoA. Reaction R04739. No gene is listed for this step.
8) 3-Oxotetradecanoyl-CoA <=> Lauroyl-CoA + Acetyl-CoA. Lauroyl-CoA + Acetyl-CoA <=> CoA + 3-Oxotetradecanoyl-CoA (R03858, EC 2.3.1.16). Catalysed by acetyl-CoA acyltransferase: Athai_10010, fadA_1, fadA_3.
9) Lauroyl-CoA <=> 2-trans-Dodecenoyl-CoA. Lauroyl-CoA + FAD <=> 2-trans-Dodecenoyl-CoA + FADH2 (R03857, EC 1.3.8.7). Catalysed by acyl-CoA dehydrogenase: acd.
10) 2-trans-Dodecenoyl-CoA <=> (S)-3-Hydroxydodecanoyl-CoA. (S)-3-Hydroxydodecanoyl-CoA <=> 2-trans-Dodecenoyl-CoA + H2O (R04170, EC 4.2.1.17). Catalysed by enoyl-CoA hydratase: Athai_21420.
11) (S)-3-Hydroxydodecanoyl-CoA <=> 3-Oxododecanoyl-CoA. Reaction R04741. No gene is listed for this step.
12) 3-Oxododecanoyl-CoA <=> Decanoyl-CoA + Acetyl-CoA. Decanoyl-CoA + Acetyl-CoA <=> CoA + 3-Oxododecanoyl-CoA (R04742, EC 2.3.1.16). Catalysed by acetyl-CoA acyltransferase: Athai_10010, fadA_1, fadA_3.
13) Decanoyl-CoA <=> trans-Dec-2-enoyl-CoA. Decanoyl-CoA + FAD <=> trans-Dec-2-enoyl-CoA + FADH2 (R04754, EC 1.3.8.7). Catalysed by acyl-CoA dehydrogenase: acd.
14) trans-Dec-2-enoyl-CoA <=> (S)-Hydroxydecanoyl-CoA. (S)-Hydroxydecanoyl-CoA <=> trans-Dec-2-enoyl-CoA + H2O (R04744, EC 4.2.1.17). Catalysed by enoyl-CoA hydratase: Athai_21420.
15) (S)-Hydroxydecanoyl-CoA <=> 3-Oxodecanoyl-CoA. Reaction R04743. No gene is listed for this step.
16) 3-Oxodecanoyl-CoA <=> Octanoyl-CoA + Acetyl-CoA. Octanoyl-CoA + Acetyl-CoA <=> CoA + 3-Oxodecanoyl-CoA (R03778, EC 2.3.1.16). Catalysed by acetyl-CoA acyltransferase: Athai_10010, fadA_1, fadA_3.
17) Octanoyl-CoA <=> trans-Oct-2-enoyl-CoA. Octanoyl-CoA + FAD <=> trans-Oct-2-enoyl-CoA + FADH2 (R03777, EC 1.3.8.7). Catalysed by acyl-CoA dehydrogenase: acd.
18) trans-Oct-2-enoyl-CoA <=> (S)-3-Hydroxyoctanoyl-CoA. (S)-3-Hydroxyoctanoyl-CoA <=> trans-Oct-2-enoyl-CoA + H2O (R04746, EC 4.2.1.17). Catalysed by enoyl-CoA hydratase: Athai_21420.
19) (S)-3-Hydroxyoctanoyl-CoA <=> 3-Oxooctanoyl-CoA. Reaction R04745. No gene is listed for this step.
20) 3-Oxooctanoyl-CoA <=> Hexanoyl-CoA + Acetyl-CoA. Hexanoyl-CoA + Acetyl-CoA <=> CoA + 3-Oxooctanoyl-CoA (R04747, EC 2.3.1.16). Catalysed by acetyl-CoA acyltransferase: Athai_10010, fadA_1, fadA_3.
21) Hexanoyl-CoA <=> trans-Hex-2-enoyl-CoA. Hexanoyl-CoA + FAD <=> trans-Hex-2-enoyl-CoA + FADH2 (R04751, EC 1.3.8.7). Catalysed by acyl-CoA dehydrogenase: acd.
22) trans-Hex-2-enoyl-CoA <=> (S)-Hydroxyhexanoyl-CoA. (S)-Hydroxyhexanoyl-CoA <=> trans-Hex-2-enoyl-CoA + H2O (R04749, EC 4.2.1.17). Catalysed by enoyl-CoA hydratase: Athai_21420.
23) (S)-Hydroxyhexanoyl-CoA <=> 3-Oxohexanoyl-CoA. Reaction R04748. No gene is listed for this step.
24) 3-Oxohexanoyl-CoA <=> Butanoyl-CoA + Acetyl-CoA. Acetyl-CoA + Butanoyl-CoA <=> CoA + 3-Oxohexanoyl-CoA (R01177, EC 2.3.1.16, 2.3.1.9). Catalysed by acetyl-CoA C-acetyltransferase: Athai_05350, Athai_20750, atoB (Athai_40820); acetyl-CoA acyltransferase: Athai_10010, fadA_1, fadA_3.
25) Butanoyl-CoA <=> Crotonoyl-CoA. Butanoyl-CoA + FAD <=> FADH2 + Crotonoyl-CoA (R01175, EC 1.3.8.7). Catalysed by acyl-CoA dehydrogenase: acd.
26) Crotonoyl-CoA <=> (S)-3-Hydroxybutanoyl-CoA. (S)-3-Hydroxybutanoyl-CoA <=> Crotonoyl-CoA + H2O (R03026, EC 4.2.1.150, 4.2.1.17). Catalysed by enoyl-CoA hydratase: Athai_21420; short-chain-enoyl-CoA hydratase: Athai_36990, Athai_66280.
27) (S)-3-Hydroxybutanoyl-CoA <=> Acetoacetyl-CoA. Reaction R01975. No gene is listed for this step.
28) Acetoacetyl-CoA <=> Acetyl-CoA. 2 Acetyl-CoA <=> CoA + Acetoacetyl-CoA (R00238, EC 2.3.1.16, 2.3.1.9). Catalysed by acetyl-CoA C-acetyltransferase: Athai_05350, Athai_20750, atoB; acetyl-CoA acyltransferase: Athai_10010, fadA_1, fadA_3.

Reaction sequence 42 (genes listed for only part of it)
1) Acetyl-CoA <=> Pyruvate. Reaction R01196 (Athai_54740, Athai_54750), as in the alternative to steps 1-3 of reaction sequence 36.
2) Pyruvate <=> Phosphoenolpyruvate. ATP + Pyruvate + Orthophosphate <=> AMP + Phosphoenolpyruvate + Diphosphate (R00206, EC 2.7.9.1). Catalysed by pyruvate, orthophosphate dikinase: Athai_40210.
3) Phosphoenolpyruvate <=> Oxaloacetate. Orthophosphate + Oxaloacetate <=> H2O + Phosphoenolpyruvate + CO2 (R00345, EC 4.1.1.31). Catalysed by phosphoenolpyruvate carboxylase: ppc (Athai_04810).
4) Oxaloacetate <=> (S)-Malate. Reaction R00342 (mdh_1, mdh_2), as in step 10 of reaction sequence 1.
5) (S)-Malate <=> Fumarate. Reaction R01082 (fumC), as in step 9 of reaction sequence 1.
6) Fumarate <=> Succinate. Reaction R02164 (sdhA_1, sdhA_2, sdhB, Athai_30310, Athai_30330), as in step 8 of reaction sequence 1.
7) Succinate <=> Succinyl-CoA. Reaction R00405 (sucD, sucC1), as in step 7 of reaction sequence 1.
8) Succinyl-CoA <=> 2-Oxoglutarate. Reaction R01197 (Athai_54740, Athai_54750), as in the alternative to steps 4-5 of reaction sequence 1.
9) 2-Oxoglutarate <=> Isocitrate. Reaction R00267 (icd), as in step 3 of reaction sequence 1.
10) Isocitrate <=> cis-Aconitate. Reaction R01900 (Athai_33740, Athai_48940), as in step 2 of reaction sequence 1.
11) cis-Aconitate <=> Citrate. Reaction R01325 (Athai_33740, Athai_48940), as in step 2 of reaction sequence 1.
12) Citrate <=> (3S)-Citryl-CoA. Reaction R01322. No gene is listed for this step.
13) (3S)-Citryl-CoA <=> Oxaloacetate + Acetyl-CoA. Reaction R00354. No gene is listed for this step.

Reaction sequence 43 (genes listed for only part of it)
1) CO2 + D-Ribulose 1,5-bisphosphate <=> 3-Phospho-D-glycerate. Reaction R00024. No gene is listed for this step.
2) 3-Phospho-D-glycerate <=> 3-Phospho-D-glyceroyl phosphate. Reaction R01512 (pgk), as in step 7 of reaction sequence 5.
3) 3-Phospho-D-glyceroyl phosphate <=> D-Glyceraldehyde 3-phosphate. Reaction R01061 (gapA), as in step 6 of reaction sequence 5.
4) D-Glyceraldehyde 3-phosphate <=> Glycerone phosphate. Reaction R01015 (tpiA), as in step 5 of reaction sequence 5.
5) D-Glyceraldehyde 3-phosphate + Glycerone phosphate <=> D-Fructose 1,6-bisphosphate. Reaction R01068 (Athai_02580, fba, Athai_09160), as in step 4 of reaction sequence 5.
6) D-Fructose 1,6-bisphosphate <=> D-Fructose 6-phosphate. D-Fructose 1,6-bisphosphate + H2O <=> D-Fructose 6-phosphate + Orthophosphate (R00762, EC 3.1.3.11). Catalysed by fructose-1,6-bisphosphatase II: glpX (Athai_05720).
7) D-Fructose 6-phosphate + D-Glyceraldehyde 3-phosphate <=> D-Erythrose 4-phosphate + D-Xylulose 5-phosphate. Reaction R01067 (tktA, Athai_40470, Athai_61810, Athai_61820), as in step 8 of reaction sequence 2.
8) D-Erythrose 4-phosphate + Glycerone phosphate <=> Sedoheptulose 1,7-bisphosphate. Sedoheptulose 1,7-bisphosphate <=> Glycerone phosphate + D-Erythrose 4-phosphate (R01829, EC 4.1.2.13). Catalysed by fructose-bisphosphate aldolase, class II: Athai_02580, fba; fructose-bisphosphate aldolase, class I: Athai_09160.
9) From the product of step 7: D-Erythrose 4-phosphate + D-Fructose 6-phosphate <=> Sedoheptulose 7-phosphate + D-Glyceraldehyde 3-phosphate. Reaction R08575 (talA), as in step 7 of reaction sequence 2.
10) From the product of step 8: Sedoheptulose 1,7-bisphosphate <=> Sedoheptulose 7-phosphate. Reaction R01845. No gene is listed for this step.
11) Sedoheptulose 7-phosphate + D-Glyceraldehyde 3-phosphate <=> D-Ribose 5-phosphate + D-Xylulose 5-phosphate. Reaction R01641 (tktA, Athai_40470, Athai_61810, Athai_61820), as in step 6 of reaction sequence 2.
12) D-Ribose 5-phosphate <=> D-Ribulose 5-phosphate. Reaction R01056 (Athai_12370, derI1, Athai_42550), as in step 5 of reaction sequence 2.
13) From the product of step 11: D-Xylulose 5-phosphate <=> D-Ribulose 5-phosphate. Reaction R01529 (rpe), as in step 4 of reaction sequence 2.
14) D-Ribulose 5-phosphate <=> D-Ribulose 1,5-bisphosphate. Reaction R01523. No gene is listed for this step.

Reaction sequence 44
1) GTP <=> Formamidopyrimidine nucleoside triphosphate. GTP + H2O <=> Formamidopyrimidine nucleoside triphosphate (R00428, EC 3.5.4.16). Catalysed by GTP cyclohydrolase IA: folE (Athai_01470).
2) Formamidopyrimidine nucleoside triphosphate <=> 2,5-Diaminopyrimidine nucleoside triphosphate. Formamidopyrimidine nucleoside triphosphate + H2O <=> 2,5-Diaminopyrimidine nucleoside triphosphate + Formate (R05046, EC 3.5.4.16). Catalysed by GTP cyclohydrolase IA: folE.
3) 2,5-Diaminopyrimidine nucleoside triphosphate <=> 2,5-Diamino-6-(5'-triphosphoryl-3',4'-trihydroxy-2'-oxopentyl)-amino-4-oxopyrimidine (R05048, EC 3.5.4.16). Catalysed by GTP cyclohydrolase IA: folE.
4) 2,5-Diamino-6-(5'-triphosphoryl-3',4'-trihydroxy-2'-oxopentyl)-amino-4-oxopyrimidine <=> 7,8-Dihydroneopterin 3'-triphosphate. 7,8-Dihydroneopterin 3'-triphosphate + H2O <=> 2,5-Diamino-6-(5'-triphosphoryl-3',4'-trihydroxy-2'-oxopentyl)-amino-4-oxopyrimidine (R04639, EC 3.5.4.16). Catalysed by GTP cyclohydrolase IA: folE.

This pathway is Metabolic pathways - Actinocatenispora thailandica.
KEGG pathway atl01100
